One subsystem of AGORA2 Helicobacter pylori Gambia94 24, a genome-scale metabolic model of Helicobacter pylori Gambia94 24, version 2.01: 3 reactions and 2 genes.
Reactions are grouped by the subsystem they have in other AGORA2 strains.

1. 6, 7-Dihydropteridine Reductase, EC 1.5.1.34
   6,7-dihydrobiopterin + H+ + NADH => NAD+ + 5,6,7,8-tetrahydrobiopterin  (cytoplasm)
   Genes: HPGAM_RS04765

2. GTP Cyclohydrolase I, EC 3.5.4.16
   GTP + H2O => 7,8-dihydroneopterin 3-triphosphate(4-) + Formate + H+  (cytoplasm)
   Genes: 907240.3.961_1.peg

3. NADPH:6, 7-Dihydropteridine Oxidoreductase Ec:1.5.1.34
   6,7-dihydrobiopterin + H+ + NADPH => NADP+ + 5,6,7,8-tetrahydrobiopterin  (cytoplasm)
   Genes: HPGAM_RS04765

Genes: HPGAM_RS04765, 907240.3.961_1.peg

Subsystem: Tetrahydrobiopterin metabolism